Base excision repair - Citrobacter sp. LUTT5
KEGG pathway citr03410
Organism: Citrobacter sp. LUTT5 (Prokaryotes > Bacteria > Enterobacteria > Citrobacter)
Derived from the reference map by orthology, which does not show that the pathway is active here.
Only part of this genome's gene assignments is listed here.
Class: Genetic Information Processing > Replication and repair

Genes
  xthA (GUC46_13795): exodeoxyribonuclease III [K01142; EC 3.1.11.2]
  tag (GUC46_00945): DNA-3-methyladenine glycosylase I [K01246; EC 3.2.2.20]
  alkA (GUC46_08690): DNA-3-methyladenine glycosylase II [K01247; EC 3.2.2.21]
  ligB (GUC46_00440): DNA ligase (NAD+) [K01972; EC 6.5.1.2]
  ligA (GUC46_06945): DNA ligase (NAD+) [K01972; EC 6.5.1.2]
  polA (GUC46_23185): DNA polymerase I [K02335; EC 2.7.7.7]
  mutY (GUC46_03875): A/G-specific adenine glycosylase [K03575; EC 3.2.2.31]
  recJ (GUC46_04225): single-stranded-DNA-specific exonuclease [K07462; EC 3.1.-.-]
  mutM (GUC46_00495): formamidopyrimidine-DNA glycosylase [K10563; EC 3.2.2.23, 4.2.99.18]
  nth (GUC46_12510): endonuclease III [K10773; EC 3.2.2.-, 4.2.99.18]
